AGORA2 Staphylococcus aureus M1092: Cholesterol metabolism
Organism: Staphylococcus aureus M1092
6 reactions and 5 genes.

reaction | equation | compartment | EC | gene rule | PMID
DMATT: Dimethylallyltranstransferase | Dimethylallyl diphosphate + Isopentenyl diphosphate => Geranyl diphosphate + Diphosphate | cytosol | 2.5.1.1 | unknown genes and U5M_RS14735 | -
GRTT: Geranyltranstransferase | Geranyl diphosphate + Isopentenyl diphosphate => Farnesyl diphosphate + Diphosphate | cytosol | 2.5.1.10 | U5M_RS14735 and unknown genes | -
FRDPFT: farnesyl-diphosphate:farnesyl-diphosphate farnesyltransferase (4,4-diapophytoene forming) | 2 Farnesyl diphosphate => Dehydrosqualene + 2 Diphosphate | cytosol | - | U5M_RS06620 | -
FRTT: Farnesyltranstransferase | Farnesyl diphosphate + Isopentenyl diphosphate => 2-trans,6-trans,10-trans-geranylgeranyl diphosphate(3-) + Diphosphate | cytosol | 2.5.1.29 | U5M_RS14480 or U5M_RS14490 | -
FT: Farnesyltranstransferase (Trans, Trans, Cis-Geranylgeranyl Diphosphate-Generating) | Farnesyl diphosphate + Isopentenyl diphosphate => Diphosphate + trans,trans,cis-Geranylgeranyl diphosphate | cytosol | 2.5.1.- | U5M_RS13455 | -
r0488: (R)-Mevalonate:NADP+ Oxidoreductase (Coa Acylating) | Coenzyme A + (R)-mevalonate + 2 Nicotinamide adenine dinucleotide phosphate <=> 2 proton + Hydroxymethylglutaryl-CoA + 2 Nicotinamide adenine dinucleotide phosphate - reduced | cytosol | 1.1.1.34 | - | -